Vitamin A metabolism in Escherichia coli DEC13B
Subsystem of AGORA2 Escherichia coli DEC13B, a genome-scale metabolic model of Escherichia coli DEC13B, version 2.01. It holds 4 reactions and 10 genes.

- NAD+ + All-trans-Retinol ⇌ H+ + NADH + All-trans-Retinal in the cytosol. Retinol Dehydrogenase (All-Trans) (EC 1.1.1.1, 1.1.1.105), encoded by BE67_RS04530 or BE67_RS00850 or WP_001345756.1 or BE67_RS15955 or BE67_RS20105 or BE67_RS03065 or WP_000737353.1.
- All-trans-Retinol ⇌ 11-cis-retinol in the cytosol. Retinol Isomerase (11-Cis) (EC 5.2.1.7), encoded by WP_001216325.1.
- Palmitoyl-CoA (n-C16:0CoA) + 11-cis-retinol ⇌ 11-Cis-Retinyl-Palmitate + CoA in the cytosol. Long-Chain-Alcohol O-Fatty-Acyltransferase (EC 2.3.1.75, 2.3.1.76, 2.3.1.135), encoded by WP_000086722.1 or BE67_RS11110.
- Acyl coenzyme A + All-trans-Retinol ⇌ Retinyl Ester + CoA + H+ in the cytosol. Acyl-CoA:retinol O-acyltransferase, encoded by BE67_RS11110 or WP_000086722.1.

Genes: WP_000086722.1, BE67_RS11110, BE67_RS04530, BE67_RS00850, WP_001345756.1, BE67_RS15955, BE67_RS20105, BE67_RS03065, WP_000737353.1, WP_001216325.1